Fructose and mannose metabolism in Variovorax paradoxus EPS
Subsystem of EMBL GEMs Variovorax paradoxus EPS, a genome-scale metabolic model of Variovorax paradoxus EPS. It holds 3 reactions and 5 genes.
The model file names no subsystems; reactions are grouped by the subsystem or pathway that their identifiers have in BiGG, VMH, KEGG or MetaCyc, so a group may be only a fragment of its pathway.

1. D Fructose 1 phosphate D glyceraldehyde 3 phosphate lyase, EC 4.1.2.13
   D-Fructose 1-phosphate ⇌ Dihydroxyacetone phosphate + D-Glyceraldehyde  (cytosol)
   Genes: WP_013538856.1 or WP_013544161.1

2. Mannose 1 phosphate guanylyltransferase, EC 2.7.7.13
   GTP + H+ + D-Mannose 1-phosphate → GDP-D-mannose + Diphosphate  (cytosol)
   Genes: WP_013539238.1 or WP_013544320.1

3. D sorbitol dehydrogenase  D fructose producing, EC 1.1.1.15
   NAD+ + D-Sorbitol → D-Fructose + H+ + NADH  (cytosol)
   Genes: WP_041942972.1